SRR9275225.asm1 (Gibbons-Lab/2021_microbiome_course_data): Nucleotides and nucleic acids
Organism: an organism or community that the file does not name
8 reactions and 3 genes.
The model file names no subsystems; reactions are grouped by the subsystem or pathway that their identifiers have in BiGG, VMH, KEGG or MetaCyc, so a group may be only a fragment of its pathway.

reaction | equation | compartment | EC | gene rule | PMID
NAD kinase  GTP | GTP + NAD+ -> GDP + H+ + NADP+ | cytosol | 2.7.1.23 | k141_61_115 | -
NAD kinase  dATP | DATP + NAD+ -> DADP + H+ + NADP+ | cytosol | 2.7.1.23 | k141_61_115 | -
NAD kinase  dGTP | DGTP + NAD+ -> DGDP + H+ + NADP+ | cytosol | 2.7.1.23 | k141_61_115 | -
NAD kinase  dCTP | DCTP + NAD+ -> DCDP + H+ + NADP+ | cytosol | 2.7.1.23 | k141_61_115 | -
NAD kinase  dTTP | DTTP + NAD+ -> DTDP + H+ + NADP+ | cytosol | 2.7.1.23 | k141_61_115 | -
Phosphoribosylformylglycinamidine synthase | ATP + N2-Formyl-N1-(5-phospho-D-ribosyl)glycinamide + L-Glutamine + H2O -> ADP + 2-(Formamido)-N1-(5-phospho-D-ribosyl)acetamidine + L-Glutamate + 2 H+ + Phosphate | cytosol | 6.3.5.3 | k141_61_49 | -
Phosphoribosylaminoimidazole synthetase | ATP + 2-(Formamido)-N1-(5-phospho-D-ribosyl)acetamidine -> ADP + 5-amino-1-(5-phospho-D-ribosyl)imidazole + H+ + Phosphate | cytosol | 6.3.3.1 | k141_61_33 | -
Uricase | 2 H2O + O2 + Urate -> Allantoin + CO2 + Hydrogen peroxide | cytosol | 1.7.3.3 | - | -